Reactions with no subsystem in Komagataella phaffii GS115 (part 29 of 129)
Subsystem of modelPP_Amylase (edkerk/pcSecYeastSpecies), a genome-scale metabolic model of Komagataella phaffii GS115. It holds 18092 reactions and 849 genes.

4868. r_PAS_chr1-4_0367_subunit_degradation
   499 H2O + 499 ATP + PAS_chr1-4_0367_subunit -> 499 H+ + 499 Phosphate + 10 L-Glutamine + 15 L-Glutamate + 499 ADP + 11 L-Methionine + 21 L-Serine + 21 L-Alanine + 20 L-Aspartate + 22 Glycine + 15 L-Asparagine + 15 L-Arginine + 11 L-Tryptophan + 25 L-Phenylalanine + 22 L-Lysine + 23 L-Tyrosine + 22 L-Threonine + 5 L-Cysteine + 44 L-Leucine + 19 L-Histidine + 22 L-Valine + 17 L-Proline + 25 L-Isoleucine  (cytoplasm)

4869. PAS_chr1-4_0367_COPII_TransM_ERGL1B_sec_Sec12p_Sar1p_Sec23p_Sec24p_Bet1p_Bos1p_complex Pre budding complex forming for soluble proteins (PAS_chr1-4_0367_COPII_TransM_ERGL1B_sec_Sec12p_Sar1p_Sec23p_Sec24p_Bet1p_Bos1p_complex)
   H2O + GTP + PAS_chr1-4_0367 -> Phosphate + H+ + GDP + PAS_chr1-4_0367_COP_coated  (endoplasmic reticulum)

4870. PAS_chr1-4_0367_COPII_TransM_ERGL1B_sec_Sec12p_Sar1p_Shl23p_Lst1p_Bet1p_Bos1p_complex Pre budding complex forming for soluble proteins (PAS_chr1-4_0367_COPII_TransM_ERGL1B_sec_Sec12p_Sar1p_Shl23p_Lst1p_Bet1p_Bos1p_complex)
   H2O + GTP + PAS_chr1-4_0367 -> Phosphate + H+ + GDP + PAS_chr1-4_0367_COP_coated  (endoplasmic reticulum)

4871. PAS_chr1-4_0367 Mature (PAS_chr1-4_0367_Mature)
   PAS_chr1-4_0367 -> PAS_chr1-4_0367_mature  (Golgi)

4872. PAS_chr1-4_0371 folding into m (PAS_chr1-4_0371_folding_m)
   PAS_chr1-4_0371_peptide -> PAS_chr1-4_0371_folding  (mitochondrion)

4873. PAS_chr1-4_0371 Misfolding (PAS_chr1-4_0371_misfold_m)
   PAS_chr1-4_0371_folding -> PAS_chr1-4_0371_misfolding  (mitochondrion)

4874. PAS_chr1-4_0371 Misfolding (PAS_chr1-4_0371_degradation_misfolding_m)
   PAS_chr1-4_0371_misfolding -> PAS_chr1-4_0371_subunit  (mitochondrion)

4875. PAS_chr1-4_0381_degradation_misfolding_c
   PAS_chr1-4_0381_misfolding -> PAS_chr1-4_0381_subunit  (cytoplasm)

4876. r_PAS_chr1-4_0381_subunit_degradation
   1280 H2O + 1280 ATP + PAS_chr1-4_0381_subunit -> 1280 H+ + 1280 Phosphate + 32 L-Glutamine + 36 L-Glutamate + 1280 ADP + 28 L-Methionine + 67 L-Serine + 51 L-Alanine + 43 L-Aspartate + 59 Glycine + 60 L-Asparagine + 30 L-Arginine + 18 L-Tryptophan + 63 L-Phenylalanine + 41 L-Lysine + 35 L-Tyrosine + 62 L-Threonine + 15 L-Cysteine + 128 L-Leucine + 24 L-Histidine + 58 L-Valine + 37 L-Proline + 99 L-Isoleucine  (cytoplasm)

4877. PAS chr1-4 0381 OG M1 M8 GLNG Golgi N linked glycosylation I sec Och1p complex (PAS_chr1-4_0381_GLNG_Golgi_N_linked_glycosylation_I_sec_Och1p_complex)
   2 GDP-D-mannose + PAS_chr1-4_0381_OG_M1_M8 -> 2 GDP + PAS_chr1-4_0381_OG_M1_M8_GNG_G1  (Golgi)

4878. PAS chr1-4 0381 OG M1 M8 GLNG Golgi N linked glycosylation II sec MPOLI complex (PAS_chr1-4_0381_GLNG_Golgi_N_linked_glycosylation_II_sec_MPOLI_complex)
   3.6 GDP-D-mannose + PAS_chr1-4_0381_OG_M1_M8_GNG_G1 -> 3.6 GDP + PAS_chr1-4_0381_OG_M1_M8_GNG_G2  (Golgi)

4879. PAS chr1-4 0381 OG M1 M8 GLNG Golgi N linked glycosylation III sec MPoLII complex (PAS_chr1-4_0381_GLNG_Golgi_N_linked_glycosylation_III_sec_MPoLII_complex)
   12 GDP-D-mannose + PAS_chr1-4_0381_OG_M1_M8_GNG_G2 -> 12 GDP + PAS_chr1-4_0381_OG_M1_M8_GNG_G3  (Golgi)

4880. PAS chr1-4 0381 OG M1 M8 GLNG Golgi N linked glycosylation II sec Mnn2pA complex (PAS_chr1-4_0381_GLNG_Golgi_N_linked_glycosylation_II_sec_Mnn2pA_complex)
   0.4 GDP-D-mannose + PAS_chr1-4_0381_OG_M1_M8_GNG_G3 -> 0.4 GDP + PAS_chr1-4_0381_OG_M1_M8_GNG_G4  (Golgi)

4881. PAS chr1-4 0381 OG M1 M8 GNG G4 GLOG Golgi O linked manosylation I sec KTR complex (PAS_chr1-4_0381_GLOG_Golgi_O_linked_manosylation_I_sec_KTR_complex)
   2 GDP-D-mannose + PAS_chr1-4_0381_OG_M1_M8_GNG_G4 -> 2 GDP + PAS_chr1-4_0381_OG_M1_M8_GNG_G4_GOG_G1  (Golgi)

4882. PAS_chr1-4_0381_OG_M1_M8_GNG_G4_GOG_G1 Mature (PAS_chr1-4_0381_Mature)
   PAS_chr1-4_0381_OG_M1_M8_GNG_G4_GOG_G1 -> PAS_chr1-4_0381_OG_M1_M8_GNG_G4_GOG_G1_mature  (Golgi)

4883. PAS chr1-4 0381 OG M1 M8 GLNG Golgi N linked glycosylation II sec Mnn2pB complex (PAS_chr1-4_0381_GLNG_Golgi_N_linked_glycosylation_II_sec_Mnn2pB_complex)
   0.4 GDP-D-mannose + PAS_chr1-4_0381_OG_M1_M8_GNG_G3 -> 0.4 GDP + PAS_chr1-4_0381_OG_M1_M8_GNG_G4  (Golgi)

4884. PAS chr1-4 0381 OG M1 M8 GLNG Golgi N linked glycosylation II sec Mnn2pC complex (PAS_chr1-4_0381_GLNG_Golgi_N_linked_glycosylation_II_sec_Mnn2pC_complex)
   0.4 GDP-D-mannose + PAS_chr1-4_0381_OG_M1_M8_GNG_G3 -> 0.4 GDP + PAS_chr1-4_0381_OG_M1_M8_GNG_G4  (Golgi)

4885. PAS_chr1-4_0394_degradation_misfolding_c
   PAS_chr1-4_0394_misfolding -> PAS_chr1-4_0394_subunit  (cytoplasm)

4886. r_PAS_chr1-4_0394_subunit_degradation
   614 H2O + 614 ATP + PAS_chr1-4_0394_subunit -> 614 H+ + 614 Phosphate + 11 L-Glutamine + 12 L-Glutamate + 614 ADP + 18 L-Methionine + 29 L-Serine + 50 L-Alanine + 21 L-Aspartate + 55 Glycine + 19 L-Asparagine + 11 L-Arginine + 16 L-Tryptophan + 33 L-Phenylalanine + 14 L-Lysine + 13 L-Tyrosine + 26 L-Threonine + 13 L-Cysteine + 48 L-Leucine + 6 L-Histidine + 41 L-Valine + 20 L-Proline + 18 L-Isoleucine  (cytoplasm)

4887. PAS chr1-4 0394 OG M1 M8 GLNG Golgi N linked glycosylation I sec Och1p complex (PAS_chr1-4_0394_GLNG_Golgi_N_linked_glycosylation_I_sec_Och1p_complex)
   GDP-D-mannose + PAS_chr1-4_0394_OG_M1_M8 -> GDP + PAS_chr1-4_0394_OG_M1_M8_GNG_G1  (Golgi)

4888. PAS chr1-4 0394 OG M1 M8 GLNG Golgi N linked glycosylation II sec MPOLI complex (PAS_chr1-4_0394_GLNG_Golgi_N_linked_glycosylation_II_sec_MPOLI_complex)
   1.8 GDP-D-mannose + PAS_chr1-4_0394_OG_M1_M8_GNG_G1 -> 1.8 GDP + PAS_chr1-4_0394_OG_M1_M8_GNG_G2  (Golgi)

4889. PAS chr1-4 0394 OG M1 M8 GLNG Golgi N linked glycosylation III sec MPoLII complex (PAS_chr1-4_0394_GLNG_Golgi_N_linked_glycosylation_III_sec_MPoLII_complex)
   6 GDP-D-mannose + PAS_chr1-4_0394_OG_M1_M8_GNG_G2 -> 6 GDP + PAS_chr1-4_0394_OG_M1_M8_GNG_G3  (Golgi)

4890. PAS chr1-4 0394 OG M1 M8 GLNG Golgi N linked glycosylation II sec Mnn2pA complex (PAS_chr1-4_0394_GLNG_Golgi_N_linked_glycosylation_II_sec_Mnn2pA_complex)
   0.2 GDP-D-mannose + PAS_chr1-4_0394_OG_M1_M8_GNG_G3 -> 0.2 GDP + PAS_chr1-4_0394_OG_M1_M8_GNG_G4  (Golgi)

4891. PAS chr1-4 0394 OG M1 M8 GNG G4 GLOG Golgi O linked manosylation I sec KTR complex (PAS_chr1-4_0394_GLOG_Golgi_O_linked_manosylation_I_sec_KTR_complex)
   4 GDP-D-mannose + PAS_chr1-4_0394_OG_M1_M8_GNG_G4 -> 4 GDP + PAS_chr1-4_0394_OG_M1_M8_GNG_G4_GOG_G1  (Golgi)

4892. PAS_chr1-4_0394_OG_M1_M8_GNG_G4_GOG_G1 Mature (PAS_chr1-4_0394_Mature)
   PAS_chr1-4_0394_OG_M1_M8_GNG_G4_GOG_G1 -> PAS_chr1-4_0394_OG_M1_M8_GNG_G4_GOG_G1_mature  (Golgi)

4893. PAS chr1-4 0394 OG M1 M8 GLNG Golgi N linked glycosylation II sec Mnn2pB complex (PAS_chr1-4_0394_GLNG_Golgi_N_linked_glycosylation_II_sec_Mnn2pB_complex)
   0.2 GDP-D-mannose + PAS_chr1-4_0394_OG_M1_M8_GNG_G3 -> 0.2 GDP + PAS_chr1-4_0394_OG_M1_M8_GNG_G4  (Golgi)

4894. PAS chr1-4 0394 OG M1 M8 GLNG Golgi N linked glycosylation II sec Mnn2pC complex (PAS_chr1-4_0394_GLNG_Golgi_N_linked_glycosylation_II_sec_Mnn2pC_complex)
   0.2 GDP-D-mannose + PAS_chr1-4_0394_OG_M1_M8_GNG_G3 -> 0.2 GDP + PAS_chr1-4_0394_OG_M1_M8_GNG_G4  (Golgi)

4895. PAS_chr1-4_0417_degradation_misfolding_c
   PAS_chr1-4_0417_misfolding -> PAS_chr1-4_0417_subunit  (cytoplasm)

4896. r_PAS_chr1-4_0417_subunit_degradation
   713 H2O + 713 ATP + PAS_chr1-4_0417_subunit -> 713 H+ + 713 Phosphate + 14 L-Glutamine + 33 L-Glutamate + 713 ADP + 11 L-Methionine + 39 L-Serine + 32 L-Alanine + 36 L-Aspartate + 30 Glycine + 22 L-Asparagine + 23 L-Arginine + 10 L-Tryptophan + 33 L-Phenylalanine + 48 L-Lysine + 22 L-Tyrosine + 26 L-Threonine + 3 L-Cysteine + 49 L-Leucine + 9 L-Histidine + 40 L-Valine + 25 L-Proline + 45 L-Isoleucine  (cytoplasm)

4897. PAS chr1-4 0417 M8 GLNG Golgi N linked glycosylation I sec Och1p complex (PAS_chr1-4_0417_GLNG_Golgi_N_linked_glycosylation_I_sec_Och1p_complex)
   GDP-D-mannose + PAS_chr1-4_0417_M8 -> GDP + PAS_chr1-4_0417_M8_GNG_G1  (Golgi)

4898. PAS chr1-4 0417 M8 GLNG Golgi N linked glycosylation II sec MPOLI complex (PAS_chr1-4_0417_GLNG_Golgi_N_linked_glycosylation_II_sec_MPOLI_complex)
   1.8 GDP-D-mannose + PAS_chr1-4_0417_M8_GNG_G1 -> 1.8 GDP + PAS_chr1-4_0417_M8_GNG_G2  (Golgi)

4899. PAS chr1-4 0417 M8 GLNG Golgi N linked glycosylation III sec MPoLII complex (PAS_chr1-4_0417_GLNG_Golgi_N_linked_glycosylation_III_sec_MPoLII_complex)
   6 GDP-D-mannose + PAS_chr1-4_0417_M8_GNG_G2 -> 6 GDP + PAS_chr1-4_0417_M8_GNG_G3  (Golgi)

4900. PAS chr1-4 0417 M8 GLNG Golgi N linked glycosylation II sec Mnn2pA complex (PAS_chr1-4_0417_GLNG_Golgi_N_linked_glycosylation_II_sec_Mnn2pA_complex)
   0.2 GDP-D-mannose + PAS_chr1-4_0417_M8_GNG_G3 -> 0.2 GDP + PAS_chr1-4_0417_M8_GNG_G4  (Golgi)

4901. PAS_chr1-4_0417_M8_GNG_G4 Mature (PAS_chr1-4_0417_Mature)
   PAS_chr1-4_0417_M8_GNG_G4 -> PAS_chr1-4_0417_M8_GNG_G4_mature  (Golgi)

4902. PAS chr1-4 0417 M8 GLNG Golgi N linked glycosylation II sec Mnn2pB complex (PAS_chr1-4_0417_GLNG_Golgi_N_linked_glycosylation_II_sec_Mnn2pB_complex)
   0.2 GDP-D-mannose + PAS_chr1-4_0417_M8_GNG_G3 -> 0.2 GDP + PAS_chr1-4_0417_M8_GNG_G4  (Golgi)

4903. PAS chr1-4 0417 M8 GLNG Golgi N linked glycosylation II sec Mnn2pC complex (PAS_chr1-4_0417_GLNG_Golgi_N_linked_glycosylation_II_sec_Mnn2pC_complex)
   0.2 GDP-D-mannose + PAS_chr1-4_0417_M8_GNG_G3 -> 0.2 GDP + PAS_chr1-4_0417_M8_GNG_G4  (Golgi)

4904. PAS_chr1-4_0420 folding into m (PAS_chr1-4_0420_folding_m)
   PAS_chr1-4_0420_peptide -> PAS_chr1-4_0420_folding  (mitochondrion)

4905. PAS_chr1-4_0420 Misfolding (PAS_chr1-4_0420_misfold_m)
   PAS_chr1-4_0420_folding -> PAS_chr1-4_0420_misfolding  (mitochondrion)

4906. PAS_chr1-4_0420 Misfolding (PAS_chr1-4_0420_degradation_misfolding_m)
   PAS_chr1-4_0420_misfolding -> PAS_chr1-4_0420_subunit  (mitochondrion)

4907. PAS_chr1-4_0421 folding into n (PAS_chr1-4_0421_folding_n)
   PAS_chr1-4_0421_peptide -> PAS_chr1-4_0421_folding  (nucleus)

4908. PAS_chr1-4_0421 Misfolding (PAS_chr1-4_0421_misfold_n)
   PAS_chr1-4_0421_folding -> PAS_chr1-4_0421_misfolding  (nucleus)

4909. PAS_chr1-4_0421 Misfolding (PAS_chr1-4_0421_degradation_misfolding_n)
   PAS_chr1-4_0421_misfolding -> PAS_chr1-4_0421_subunit  (nucleus)

4910. PAS_chr1-4_0423 folding into m (PAS_chr1-4_0423_folding_m)
   PAS_chr1-4_0423_peptide -> PAS_chr1-4_0423_folding  (mitochondrion)

4911. PAS_chr1-4_0423 Misfolding (PAS_chr1-4_0423_misfold_m)
   PAS_chr1-4_0423_folding -> PAS_chr1-4_0423_misfolding  (mitochondrion)

4912. PAS_chr1-4_0423 Misfolding (PAS_chr1-4_0423_degradation_misfolding_m)
   PAS_chr1-4_0423_misfolding -> PAS_chr1-4_0423_subunit  (mitochondrion)

4913. PAS_chr1-4_0425 folding into m (PAS_chr1-4_0425_folding_m)
   PAS_chr1-4_0425_peptide -> PAS_chr1-4_0425_folding  (mitochondrion)

4914. PAS_chr1-4_0425 Misfolding (PAS_chr1-4_0425_misfold_m)
   PAS_chr1-4_0425_folding -> PAS_chr1-4_0425_misfolding  (mitochondrion)

4915. PAS_chr1-4_0425 Misfolding (PAS_chr1-4_0425_degradation_misfolding_m)
   PAS_chr1-4_0425_misfolding -> PAS_chr1-4_0425_subunit  (mitochondrion)

4916. PAS_chr1-4_0426_degradation_misfolding_c
   PAS_chr1-4_0426_misfolding -> PAS_chr1-4_0426_subunit  (cytoplasm)

4917. r_PAS_chr1-4_0426_subunit_degradation
   378 H2O + 378 ATP + PAS_chr1-4_0426_subunit -> 378 H+ + 378 Phosphate + 11 L-Glutamine + 18 L-Glutamate + 378 ADP + 3 L-Methionine + 29 L-Serine + 28 L-Alanine + 31 L-Aspartate + 23 Glycine + 13 L-Asparagine + 7 L-Arginine + 8 L-Tryptophan + 15 L-Phenylalanine + 12 L-Lysine + 12 L-Tyrosine + 12 L-Threonine + 4 L-Cysteine + 24 L-Leucine + L-Histidine + 19 L-Valine + 9 L-Proline + 13 L-Isoleucine  (cytoplasm)

4918. PAS chr1-4 0426 M8 GLNG Golgi N linked glycosylation I sec Och1p complex (PAS_chr1-4_0426_GLNG_Golgi_N_linked_glycosylation_I_sec_Och1p_complex)
   GDP-D-mannose + PAS_chr1-4_0426_M8 -> GDP + PAS_chr1-4_0426_M8_GNG_G1  (Golgi)

4919. PAS chr1-4 0426 M8 GLNG Golgi N linked glycosylation II sec MPOLI complex (PAS_chr1-4_0426_GLNG_Golgi_N_linked_glycosylation_II_sec_MPOLI_complex)
   1.8 GDP-D-mannose + PAS_chr1-4_0426_M8_GNG_G1 -> 1.8 GDP + PAS_chr1-4_0426_M8_GNG_G2  (Golgi)

4920. PAS chr1-4 0426 M8 GLNG Golgi N linked glycosylation III sec MPoLII complex (PAS_chr1-4_0426_GLNG_Golgi_N_linked_glycosylation_III_sec_MPoLII_complex)
   6 GDP-D-mannose + PAS_chr1-4_0426_M8_GNG_G2 -> 6 GDP + PAS_chr1-4_0426_M8_GNG_G3  (Golgi)

4921. PAS chr1-4 0426 M8 GLNG Golgi N linked glycosylation II sec Mnn2pA complex (PAS_chr1-4_0426_GLNG_Golgi_N_linked_glycosylation_II_sec_Mnn2pA_complex)
   0.2 GDP-D-mannose + PAS_chr1-4_0426_M8_GNG_G3 -> 0.2 GDP + PAS_chr1-4_0426_M8_GNG_G4  (Golgi)

4922. PAS_chr1-4_0426_M8_GNG_G4 Mature (PAS_chr1-4_0426_Mature)
   PAS_chr1-4_0426_M8_GNG_G4 -> PAS_chr1-4_0426_M8_GNG_G4_mature  (Golgi)

4923. PAS chr1-4 0426 M8 GLNG Golgi N linked glycosylation II sec Mnn2pB complex (PAS_chr1-4_0426_GLNG_Golgi_N_linked_glycosylation_II_sec_Mnn2pB_complex)
   0.2 GDP-D-mannose + PAS_chr1-4_0426_M8_GNG_G3 -> 0.2 GDP + PAS_chr1-4_0426_M8_GNG_G4  (Golgi)

4924. PAS chr1-4 0426 M8 GLNG Golgi N linked glycosylation II sec Mnn2pC complex (PAS_chr1-4_0426_GLNG_Golgi_N_linked_glycosylation_II_sec_Mnn2pC_complex)
   0.2 GDP-D-mannose + PAS_chr1-4_0426_M8_GNG_G3 -> 0.2 GDP + PAS_chr1-4_0426_M8_GNG_G4  (Golgi)

4925. PAS_chr1-4_0441_degradation_misfolding_c
   PAS_chr1-4_0441_misfolding -> PAS_chr1-4_0441_subunit  (cytoplasm)

4926. r_PAS_chr1-4_0441_subunit_degradation
   900 H2O + 900 ATP + PAS_chr1-4_0441_subunit -> 900 H+ + 900 Phosphate + 24 L-Glutamine + 42 L-Glutamate + 900 ADP + 15 L-Methionine + 48 L-Serine + 41 L-Alanine + 47 L-Aspartate + 47 Glycine + 38 L-Asparagine + 26 L-Arginine + 11 L-Tryptophan + 36 L-Phenylalanine + 41 L-Lysine + 31 L-Tyrosine + 41 L-Threonine + 12 L-Cysteine + 47 L-Leucine + 27 L-Histidine + 42 L-Valine + 38 L-Proline + 40 L-Isoleucine  (cytoplasm)

4927. PAS chr1-4 0441 M8 GLNG Golgi N linked glycosylation I sec Och1p complex (PAS_chr1-4_0441_GLNG_Golgi_N_linked_glycosylation_I_sec_Och1p_complex)
   2 GDP-D-mannose + PAS_chr1-4_0441_M8 -> 2 GDP + PAS_chr1-4_0441_M8_GNG_G1  (Golgi)

4928. PAS chr1-4 0441 M8 GLNG Golgi N linked glycosylation II sec MPOLI complex (PAS_chr1-4_0441_GLNG_Golgi_N_linked_glycosylation_II_sec_MPOLI_complex)
   3.6 GDP-D-mannose + PAS_chr1-4_0441_M8_GNG_G1 -> 3.6 GDP + PAS_chr1-4_0441_M8_GNG_G2  (Golgi)

4929. PAS chr1-4 0441 M8 GLNG Golgi N linked glycosylation III sec MPoLII complex (PAS_chr1-4_0441_GLNG_Golgi_N_linked_glycosylation_III_sec_MPoLII_complex)
   12 GDP-D-mannose + PAS_chr1-4_0441_M8_GNG_G2 -> 12 GDP + PAS_chr1-4_0441_M8_GNG_G3  (Golgi)

4930. PAS chr1-4 0441 M8 GLNG Golgi N linked glycosylation II sec Mnn2pA complex (PAS_chr1-4_0441_GLNG_Golgi_N_linked_glycosylation_II_sec_Mnn2pA_complex)
   0.4 GDP-D-mannose + PAS_chr1-4_0441_M8_GNG_G3 -> 0.4 GDP + PAS_chr1-4_0441_M8_GNG_G4  (Golgi)

4931. PAS_chr1-4_0441_M8_GNG_G4 Mature (PAS_chr1-4_0441_Mature)
   PAS_chr1-4_0441_M8_GNG_G4 -> PAS_chr1-4_0441_M8_GNG_G4_mature  (Golgi)

4932. PAS chr1-4 0441 M8 GLNG Golgi N linked glycosylation II sec Mnn2pB complex (PAS_chr1-4_0441_GLNG_Golgi_N_linked_glycosylation_II_sec_Mnn2pB_complex)
   0.4 GDP-D-mannose + PAS_chr1-4_0441_M8_GNG_G3 -> 0.4 GDP + PAS_chr1-4_0441_M8_GNG_G4  (Golgi)

4933. PAS chr1-4 0441 M8 GLNG Golgi N linked glycosylation II sec Mnn2pC complex (PAS_chr1-4_0441_GLNG_Golgi_N_linked_glycosylation_II_sec_Mnn2pC_complex)
   0.4 GDP-D-mannose + PAS_chr1-4_0441_M8_GNG_G3 -> 0.4 GDP + PAS_chr1-4_0441_M8_GNG_G4  (Golgi)

4934. PAS_chr1-4_0445 folding into m (PAS_chr1-4_0445_folding_m)
   PAS_chr1-4_0445_peptide -> PAS_chr1-4_0445_folding  (mitochondrion)

4935. PAS_chr1-4_0445 Misfolding (PAS_chr1-4_0445_misfold_m)
   PAS_chr1-4_0445_folding -> PAS_chr1-4_0445_misfolding  (mitochondrion)

4936. PAS_chr1-4_0445 Misfolding (PAS_chr1-4_0445_degradation_misfolding_m)
   PAS_chr1-4_0445_misfolding -> PAS_chr1-4_0445_subunit  (mitochondrion)

4937. PAS chr1-4 0448 ERAD misfold sec Kar2p complex (PAS_chr1-4_0448_misfold_ERAD_sec_Kar2p_complex)
   5 ATP + 5 H2O + PAS_chr1-4_0448 -> 5 ADP + 5 Phosphate + 5 H+ + PAS_chr1-4_0448_misf  (endoplasmic reticulum)

4938. PAS_chr1-4_0448_ERAD2B
   PAS_chr1-4_0448_misf -> PAS_chr1-4_0448_misf_G1  (endoplasmic reticulum)

4939. PAS_chr1-4_0448_ER no real function3 (PAS_chr1-4_0448_ERAD3B)
   PAS_chr1-4_0448_misf_G1 -> PAS_chr1-4_0448_misf_G2  (endoplasmic reticulum)

4940. PAS_chr1-4_0448_ER no real function4 (PAS_chr1-4_0448_ERAD4B)
   PAS_chr1-4_0448_misf_G2 -> PAS_chr1-4_0448_misf_G3  (endoplasmic reticulum)

4941. PAS chr1-4 0448 GPImisfoldII (PAS_chr1-4_0448_ERAD5B)
   PAS_chr1-4_0448_misf_G3 -> PAS_chr1-4_0448_misf_G4  (endoplasmic reticulum)

4942. PAS_chr1-4_0448_Survaliancecplx formation of misfoled protein_Yos9p_Hrd3p_Hrd1p_Usa1p_Der1p (PAS_chr1-4_0448_ERADL_sec_Ubc6p_Ubc7p_Yos9p_Hrd1p_Hrd3p_Der1p_Usa1p_complex)
   PAS_chr1-4_0448_misf_G4 -> PAS_chr1-4_0448_misf_G5  (endoplasmic reticulum)

4943. PAS_chr1-4_0448_cycle_accumulation
   PAS_chr1-4_0448_misf -> PAS_chr1-4_0448_misf2  (endoplasmic reticulum)

4944. PAS chr1-4 0448 cycle accumulation sec acc kar2p complex (PAS_chr1-4_0448_cycle_accumulation_sec_acc_Kar2p_complex)
   50 ATP + 50 H2O + PAS_chr1-4_0448_misf2 -> 50 ADP + 50 Phosphate + 50 H+ + PAS_chr1-4_0448_misfolding_acc  (endoplasmic reticulum)

4945. PAS chr1-4 0448 ERAD sec Dsk2p Rad23p Uba1p complex (PAS_chr1-4_0448_ERAD7C_sec_Dsk2p_Rad23p_Uba1p_complex)
   PAS_chr1-4_0448_misf_G6 -> PAS_chr1-4_0448_misfolding  (cytoplasm)

4946. PAS_chr1-4_0448_degradation_misfolding_c
   PAS_chr1-4_0448_misfolding -> PAS_chr1-4_0448_subunit  (cytoplasm)

4947. r_PAS_chr1-4_0448_subunit_degradation
   223 H2O + 223 ATP + PAS_chr1-4_0448_subunit -> 223 H+ + 223 Phosphate + 9 L-Glutamine + 11 L-Glutamate + 223 ADP + L-Methionine + 10 L-Serine + 6 L-Alanine + 12 L-Aspartate + 11 Glycine + 12 L-Asparagine + 6 L-Arginine + 8 L-Phenylalanine + 18 L-Lysine + 5 L-Tyrosine + 10 L-Threonine + L-Cysteine + 23 L-Leucine + 2 L-Histidine + 13 L-Valine + 3 L-Proline + 12 L-Isoleucine  (cytoplasm)

4948. PAS_chr1-4_0448_s_COPII_normal_ERGL1A_sec_Sec12p_Sar1p_Sec23p_Sec24p_Erv29p_Bet1p_Bos1p_complex Pre budding complex forming for soluble proteins (PAS_chr1-4_0448_COPII_normal_ERGL1A_sec_Sec12p_Sar1p_Sec23p_Sec24p_Erv29p_Bet1p_Bos1p_complex)
   H2O + GTP + PAS_chr1-4_0448 -> Phosphate + H+ + GDP + PAS_chr1-4_0448_COP_coated  (endoplasmic reticulum)

4949. PAS_chr1-4_0448_s_COPII_normal_ERGL1A_sec_Sec12p_Sar1p_Shl23p_Lst1p_Erv29p_Bet1p_Bos1p_complex Pre budding complex forming for soluble proteins (PAS_chr1-4_0448_COPII_normal_ERGL1A_sec_Sec12p_Sar1p_Shl23p_Lst1p_Erv29p_Bet1p_Bos1p_complex)
   H2O + GTP + PAS_chr1-4_0448 -> Phosphate + H+ + GDP + PAS_chr1-4_0448_COP_coated  (endoplasmic reticulum)

4950. PAS_chr1-4_0448 Mature (PAS_chr1-4_0448_Mature)
   PAS_chr1-4_0448 -> PAS_chr1-4_0448_mature  (Golgi)

4951. PAS_chr1-4_0448_mature_GLER3_final demand (PAS_chr1-4_0448_GLER3_Final_demand)
   PAS_chr1-4_0448_mature -> PAS_chr1-4_0448_folding  (endoplasmic reticulum)

4952. PAS_chr1-4_0458 folding into m (PAS_chr1-4_0458_folding_m)
   PAS_chr1-4_0458_peptide -> PAS_chr1-4_0458_folding  (mitochondrion)

4953. PAS_chr1-4_0458 Misfolding (PAS_chr1-4_0458_misfold_m)
   PAS_chr1-4_0458_folding -> PAS_chr1-4_0458_misfolding  (mitochondrion)

4954. PAS_chr1-4_0458 Misfolding (PAS_chr1-4_0458_degradation_misfolding_m)
   PAS_chr1-4_0458_misfolding -> PAS_chr1-4_0458_subunit  (mitochondrion)

4955. PAS_chr1-4_0459 folding into p (PAS_chr1-4_0459_folding_p)
   PAS_chr1-4_0459_peptide -> PAS_chr1-4_0459_folding  (peroxisome)

4956. PAS_chr1-4_0459 Misfolding (PAS_chr1-4_0459_misfold_p)
   PAS_chr1-4_0459_folding -> PAS_chr1-4_0459_misfolding  (peroxisome)

4957. PAS_chr1-4_0459 Misfolding (PAS_chr1-4_0459_degradation_misfolding_p)
   PAS_chr1-4_0459_misfolding -> PAS_chr1-4_0459_subunit  (peroxisome)

4958. PAS_chr1-4_0465 folding into m (PAS_chr1-4_0465_folding_m)
   PAS_chr1-4_0465_peptide -> PAS_chr1-4_0465_folding  (mitochondrion)

4959. PAS_chr1-4_0465 Misfolding (PAS_chr1-4_0465_misfold_m)
   PAS_chr1-4_0465_folding -> PAS_chr1-4_0465_misfolding  (mitochondrion)

4960. PAS_chr1-4_0465 Misfolding (PAS_chr1-4_0465_degradation_misfolding_m)
   PAS_chr1-4_0465_misfolding -> PAS_chr1-4_0465_subunit  (mitochondrion)

4961. PAS_chr1-4_0468 folding into m (PAS_chr1-4_0468_folding_m)
   PAS_chr1-4_0468_peptide -> PAS_chr1-4_0468_folding  (mitochondrion)

4962. PAS_chr1-4_0468 Misfolding (PAS_chr1-4_0468_misfold_m)
   PAS_chr1-4_0468_folding -> PAS_chr1-4_0468_misfolding  (mitochondrion)

4963. PAS_chr1-4_0468 Misfolding (PAS_chr1-4_0468_degradation_misfolding_m)
   PAS_chr1-4_0468_misfolding -> PAS_chr1-4_0468_subunit  (mitochondrion)

4964. PAS chr1-4 0470 ERAD misfold sec Kar2p complex (PAS_chr1-4_0470_misfold_ERAD_sec_Kar2p_complex)
   16 ATP + 16 H2O + PAS_chr1-4_0470 -> 16 ADP + 16 Phosphate + 16 H+ + PAS_chr1-4_0470_misf  (endoplasmic reticulum)

4965. PAS_chr1-4_0470_ERAD2B
   PAS_chr1-4_0470_misf -> PAS_chr1-4_0470_misf_G1  (endoplasmic reticulum)

4966. PAS_chr1-4_0470_ER no real function3 (PAS_chr1-4_0470_ERAD3B)
   PAS_chr1-4_0470_misf_G1 -> PAS_chr1-4_0470_misf_G2  (endoplasmic reticulum)

4967. PAS_chr1-4_0470_ER no real function4 (PAS_chr1-4_0470_ERAD4B)
   PAS_chr1-4_0470_misf_G2 -> PAS_chr1-4_0470_misf_G3  (endoplasmic reticulum)

4968. PAS chr1-4 0470 GPImisfoldII (PAS_chr1-4_0470_ERAD5B)
   PAS_chr1-4_0470_misf_G3 -> PAS_chr1-4_0470_misf_G4  (endoplasmic reticulum)

4969. PAS chr1-4 0470 sec Ubc6p Ubc7p Hrd1p Hrd3p Der1p complex (PAS_chr1-4_0470_ERADM_sec_Ubc6p_Ubc7p_Hrd1p_Hrd3p_Der1p_complex)
   PAS_chr1-4_0470_misf_G4 -> PAS_chr1-4_0470_misf_G5  (endoplasmic reticulum)

4970. PAS_chr1-4_0470_ERADM2_sec_Ubc6p_Ubc7p_Doa10p_complex
   PAS_chr1-4_0470_misf_G4 -> PAS_chr1-4_0470_misf_G5  (endoplasmic reticulum)

4971. PAS_chr1-4_0470_cycle_accumulation
   PAS_chr1-4_0470_misf -> PAS_chr1-4_0470_misf2  (endoplasmic reticulum)

4972. PAS chr1-4 0470 cycle accumulation sec acc kar2p complex (PAS_chr1-4_0470_cycle_accumulation_sec_acc_Kar2p_complex)
   160 ATP + 160 H2O + PAS_chr1-4_0470_misf2 -> 160 ADP + 160 Phosphate + 160 H+ + PAS_chr1-4_0470_misfolding_acc  (endoplasmic reticulum)

4973. PAS chr1-4 0470 ERAD sec Dsk2p Rad23p Uba1p complex (PAS_chr1-4_0470_ERAD7C_sec_Dsk2p_Rad23p_Uba1p_complex)
   PAS_chr1-4_0470_misf_G6 -> PAS_chr1-4_0470_misfolding  (cytoplasm)

4974. PAS_chr1-4_0470_degradation_misfolding_c
   PAS_chr1-4_0470_misfolding -> PAS_chr1-4_0470_subunit  (cytoplasm)

4975. r_PAS_chr1-4_0470_subunit_degradation
   781 H2O + 781 ATP + PAS_chr1-4_0470_subunit -> 781 H+ + 781 Phosphate + 20 L-Glutamine + 22 L-Glutamate + 781 ADP + 12 L-Methionine + 56 L-Serine + 22 L-Alanine + 24 L-Aspartate + 21 Glycine + 30 L-Asparagine + 18 L-Arginine + 12 L-Tryptophan + 36 L-Phenylalanine + 40 L-Lysine + 32 L-Tyrosine + 34 L-Threonine + 5 L-Cysteine + 95 L-Leucine + 12 L-Histidine + 38 L-Valine + 18 L-Proline + 55 L-Isoleucine  (cytoplasm)

4976. PAS_chr1-4_0470_COPII_TransM_ERGL1B_sec_Sec12p_Sar1p_Sec23p_Sec24p_Bet1p_Bos1p_complex Pre budding complex forming for soluble proteins (PAS_chr1-4_0470_COPII_TransM_ERGL1B_sec_Sec12p_Sar1p_Sec23p_Sec24p_Bet1p_Bos1p_complex)
   H2O + GTP + PAS_chr1-4_0470 -> Phosphate + H+ + GDP + PAS_chr1-4_0470_COP_coated  (endoplasmic reticulum)

4977. PAS_chr1-4_0470_COPII_TransM_ERGL1B_sec_Sec12p_Sar1p_Shl23p_Lst1p_Bet1p_Bos1p_complex Pre budding complex forming for soluble proteins (PAS_chr1-4_0470_COPII_TransM_ERGL1B_sec_Sec12p_Sar1p_Shl23p_Lst1p_Bet1p_Bos1p_complex)
   H2O + GTP + PAS_chr1-4_0470 -> Phosphate + H+ + GDP + PAS_chr1-4_0470_COP_coated  (endoplasmic reticulum)

4978. PAS_chr1-4_0470 Mature (PAS_chr1-4_0470_Mature)
   PAS_chr1-4_0470 -> PAS_chr1-4_0470_mature  (Golgi)

4979. PAS chr1-4 0475 ERAD misfold sec Kar2p complex (PAS_chr1-4_0475_misfold_ERAD_sec_Kar2p_complex)
   12 ATP + 12 H2O + PAS_chr1-4_0475 -> 12 ADP + 12 Phosphate + 12 H+ + PAS_chr1-4_0475_misf  (endoplasmic reticulum)

4980. PAS_chr1-4_0475_ERAD2B
   PAS_chr1-4_0475_misf -> PAS_chr1-4_0475_misf_G1  (endoplasmic reticulum)

4981. PAS_chr1-4_0475_ER no real function3 (PAS_chr1-4_0475_ERAD3B)
   PAS_chr1-4_0475_misf_G1 -> PAS_chr1-4_0475_misf_G2  (endoplasmic reticulum)

4982. PAS_chr1-4_0475_ER no real function4 (PAS_chr1-4_0475_ERAD4B)
   PAS_chr1-4_0475_misf_G2 -> PAS_chr1-4_0475_misf_G3  (endoplasmic reticulum)

4983. PAS chr1-4 0475 GPImisfoldII (PAS_chr1-4_0475_ERAD5B)
   PAS_chr1-4_0475_misf_G3 -> PAS_chr1-4_0475_misf_G4  (endoplasmic reticulum)

4984. PAS chr1-4 0475 sec Ubc6p Ubc7p Hrd1p Hrd3p Der1p complex (PAS_chr1-4_0475_ERADM_sec_Ubc6p_Ubc7p_Hrd1p_Hrd3p_Der1p_complex)
   PAS_chr1-4_0475_misf_G4 -> PAS_chr1-4_0475_misf_G5  (endoplasmic reticulum)

4985. PAS_chr1-4_0475_ERADM2_sec_Ubc6p_Ubc7p_Doa10p_complex
   PAS_chr1-4_0475_misf_G4 -> PAS_chr1-4_0475_misf_G5  (endoplasmic reticulum)

4986. PAS_chr1-4_0475_cycle_accumulation
   PAS_chr1-4_0475_misf -> PAS_chr1-4_0475_misf2  (endoplasmic reticulum)

4987. PAS chr1-4 0475 cycle accumulation sec acc kar2p complex (PAS_chr1-4_0475_cycle_accumulation_sec_acc_Kar2p_complex)
   120 ATP + 120 H2O + PAS_chr1-4_0475_misf2 -> 120 ADP + 120 Phosphate + 120 H+ + PAS_chr1-4_0475_misfolding_acc  (endoplasmic reticulum)

4988. PAS chr1-4 0475 ERAD sec Dsk2p Rad23p Uba1p complex (PAS_chr1-4_0475_ERAD7C_sec_Dsk2p_Rad23p_Uba1p_complex)
   PAS_chr1-4_0475_misf_G6 -> PAS_chr1-4_0475_misfolding  (cytoplasm)

4989. PAS_chr1-4_0475_degradation_misfolding_c
   PAS_chr1-4_0475_misfolding -> PAS_chr1-4_0475_subunit  (cytoplasm)

4990. r_PAS_chr1-4_0475_subunit_degradation
   614 H2O + 614 ATP + PAS_chr1-4_0475_subunit -> 614 H+ + 614 Phosphate + 19 L-Glutamine + 20 L-Glutamate + 614 ADP + 4 L-Methionine + 29 L-Serine + 26 L-Alanine + 17 L-Aspartate + 17 Glycine + 22 L-Asparagine + 21 L-Arginine + 12 L-Tryptophan + 44 L-Phenylalanine + 18 L-Lysine + 27 L-Tyrosine + 37 L-Threonine + 3 L-Cysteine + 52 L-Leucine + 7 L-Histidine + 31 L-Valine + 22 L-Proline + 46 L-Isoleucine  (cytoplasm)

4991. PAS_chr1-4_0475_COPII_TransM_ERGL1B_sec_Sec12p_Sar1p_Sec23p_Sec24p_Bet1p_Bos1p_complex Pre budding complex forming for soluble proteins (PAS_chr1-4_0475_COPII_TransM_ERGL1B_sec_Sec12p_Sar1p_Sec23p_Sec24p_Bet1p_Bos1p_complex)
   H2O + GTP + PAS_chr1-4_0475 -> Phosphate + H+ + GDP + PAS_chr1-4_0475_COP_coated  (endoplasmic reticulum)

4992. PAS_chr1-4_0475_COPII_TransM_ERGL1B_sec_Sec12p_Sar1p_Shl23p_Lst1p_Bet1p_Bos1p_complex Pre budding complex forming for soluble proteins (PAS_chr1-4_0475_COPII_TransM_ERGL1B_sec_Sec12p_Sar1p_Shl23p_Lst1p_Bet1p_Bos1p_complex)
   H2O + GTP + PAS_chr1-4_0475 -> Phosphate + H+ + GDP + PAS_chr1-4_0475_COP_coated  (endoplasmic reticulum)

4993. PAS_chr1-4_0475 Mature (PAS_chr1-4_0475_Mature)
   PAS_chr1-4_0475 -> PAS_chr1-4_0475_mature  (Golgi)

4994. PAS chr1-4 0479 ERAD misfold sec Kar2p complex (PAS_chr1-4_0479_misfold_ERAD_sec_Kar2p_complex)
   14 ATP + 14 H2O + PAS_chr1-4_0479 -> 14 ADP + 14 Phosphate + 14 H+ + PAS_chr1-4_0479_misf  (endoplasmic reticulum)

4995. PAS_chr1-4_0479_ERAD2B
   PAS_chr1-4_0479_misf -> PAS_chr1-4_0479_misf_G1  (endoplasmic reticulum)

4996. PAS_chr1-4_0479_ER no real function3 (PAS_chr1-4_0479_ERAD3B)
   PAS_chr1-4_0479_misf_G1 -> PAS_chr1-4_0479_misf_G2  (endoplasmic reticulum)

4997. PAS_chr1-4_0479_ER no real function4 (PAS_chr1-4_0479_ERAD4B)
   PAS_chr1-4_0479_misf_G2 -> PAS_chr1-4_0479_misf_G3  (endoplasmic reticulum)

4998. PAS chr1-4 0479 GPImisfoldII (PAS_chr1-4_0479_ERAD5B)
   PAS_chr1-4_0479_misf_G3 -> PAS_chr1-4_0479_misf_G4  (endoplasmic reticulum)

4999. PAS_chr1-4_0479_Survaliancecplx formation of misfoled protein_Yos9p_Hrd3p_Hrd1p_Usa1p_Der1p (PAS_chr1-4_0479_ERADL_sec_Ubc6p_Ubc7p_Yos9p_Hrd1p_Hrd3p_Der1p_Usa1p_complex)
   PAS_chr1-4_0479_misf_G4 -> PAS_chr1-4_0479_misf_G5  (endoplasmic reticulum)

5000. PAS_chr1-4_0479_cycle_accumulation
   PAS_chr1-4_0479_misf -> PAS_chr1-4_0479_misf2  (endoplasmic reticulum)

5001. PAS chr1-4 0479 cycle accumulation sec acc kar2p complex (PAS_chr1-4_0479_cycle_accumulation_sec_acc_Kar2p_complex)
   140 ATP + 140 H2O + PAS_chr1-4_0479_misf2 -> 140 ADP + 140 Phosphate + 140 H+ + PAS_chr1-4_0479_misfolding_acc  (endoplasmic reticulum)

5002. PAS chr1-4 0479 ERAD sec Dsk2p Rad23p Uba1p complex (PAS_chr1-4_0479_ERAD7C_sec_Dsk2p_Rad23p_Uba1p_complex)
   PAS_chr1-4_0479_misf_G6 -> PAS_chr1-4_0479_misfolding  (cytoplasm)

5003. PAS_chr1-4_0479_degradation_misfolding_c
   PAS_chr1-4_0479_misfolding -> PAS_chr1-4_0479_subunit  (cytoplasm)

5004. r_PAS_chr1-4_0479_subunit_degradation
   748 H2O + 748 ATP + PAS_chr1-4_0479_subunit -> 748 H+ + 748 Phosphate + 12 L-Glutamine + 23 L-Glutamate + 748 ADP + 17 L-Methionine + 48 L-Serine + 57 L-Alanine + 16 L-Aspartate + 47 Glycine + 15 L-Asparagine + 23 L-Arginine + 13 L-Tryptophan + 38 L-Phenylalanine + 23 L-Lysine + 21 L-Tyrosine + 28 L-Threonine + 10 L-Cysteine + 64 L-Leucine + 8 L-Histidine + 49 L-Valine + 23 L-Proline + 42 L-Isoleucine  (cytoplasm)

5005. PAS_chr1-4_0479_COPII_TransM_ERGL1B_sec_Sec12p_Sar1p_Sec23p_Sec24p_Bet1p_Bos1p_complex Pre budding complex forming for soluble proteins (PAS_chr1-4_0479_COPII_TransM_ERGL1B_sec_Sec12p_Sar1p_Sec23p_Sec24p_Bet1p_Bos1p_complex)
   H2O + GTP + PAS_chr1-4_0479 -> Phosphate + H+ + GDP + PAS_chr1-4_0479_COP_coated  (endoplasmic reticulum)

5006. PAS_chr1-4_0479_COPII_TransM_ERGL1B_sec_Sec12p_Sar1p_Shl23p_Lst1p_Bet1p_Bos1p_complex Pre budding complex forming for soluble proteins (PAS_chr1-4_0479_COPII_TransM_ERGL1B_sec_Sec12p_Sar1p_Shl23p_Lst1p_Bet1p_Bos1p_complex)
   H2O + GTP + PAS_chr1-4_0479 -> Phosphate + H+ + GDP + PAS_chr1-4_0479_COP_coated  (endoplasmic reticulum)

5007. PAS_chr1-4_0479 Mature (PAS_chr1-4_0479_Mature)
   PAS_chr1-4_0479 -> PAS_chr1-4_0479_mature  (Golgi)

5008. PAS_chr1-4_0487 folding into m (PAS_chr1-4_0487_folding_m)
   PAS_chr1-4_0487_peptide -> PAS_chr1-4_0487_folding  (mitochondrion)

5009. PAS_chr1-4_0487 Misfolding (PAS_chr1-4_0487_misfold_m)
   PAS_chr1-4_0487_folding -> PAS_chr1-4_0487_misfolding  (mitochondrion)

5010. PAS_chr1-4_0487 Misfolding (PAS_chr1-4_0487_degradation_misfolding_m)
   PAS_chr1-4_0487_misfolding -> PAS_chr1-4_0487_subunit  (mitochondrion)

5011. PAS_chr1-4_0514 folding into m (PAS_chr1-4_0514_folding_m)
   PAS_chr1-4_0514_peptide -> PAS_chr1-4_0514_folding  (mitochondrion)

5012. PAS_chr1-4_0514 Misfolding (PAS_chr1-4_0514_misfold_m)
   PAS_chr1-4_0514_folding -> PAS_chr1-4_0514_misfolding  (mitochondrion)

5013. PAS_chr1-4_0514 Misfolding (PAS_chr1-4_0514_degradation_misfolding_m)
   PAS_chr1-4_0514_misfolding -> PAS_chr1-4_0514_subunit  (mitochondrion)

5014. PAS_chr1-4_0538 folding into p (PAS_chr1-4_0538_folding_p)
   PAS_chr1-4_0538_peptide -> PAS_chr1-4_0538_folding  (peroxisome)

5015. PAS_chr1-4_0538 Misfolding (PAS_chr1-4_0538_misfold_p)
   PAS_chr1-4_0538_folding -> PAS_chr1-4_0538_misfolding  (peroxisome)

5016. PAS_chr1-4_0538 Misfolding (PAS_chr1-4_0538_degradation_misfolding_p)
   PAS_chr1-4_0538_misfolding -> PAS_chr1-4_0538_subunit  (peroxisome)

5017. PAS_chr1-4_0558 folding into m (PAS_chr1-4_0558_folding_m)
   PAS_chr1-4_0558_peptide -> PAS_chr1-4_0558_folding  (mitochondrion)

5018. PAS_chr1-4_0558 Misfolding (PAS_chr1-4_0558_misfold_m)
   PAS_chr1-4_0558_folding -> PAS_chr1-4_0558_misfolding  (mitochondrion)

5019. PAS_chr1-4_0558 Misfolding (PAS_chr1-4_0558_degradation_misfolding_m)
   PAS_chr1-4_0558_misfolding -> PAS_chr1-4_0558_subunit  (mitochondrion)

5020. PAS_chr1-4_0570 folding into vm (PAS_chr1-4_0570_folding_vm)
   PAS_chr1-4_0570_peptide -> PAS_chr1-4_0570_folding  (vacuolar membrane)

5021. PAS_chr1-4_0570 Misfolding (PAS_chr1-4_0570_misfold_vm)
   PAS_chr1-4_0570_folding -> PAS_chr1-4_0570_misfolding  (vacuolar membrane)

5022. PAS_chr1-4_0570 Misfolding (PAS_chr1-4_0570_degradation_misfolding_vm)
   PAS_chr1-4_0570_misfolding -> PAS_chr1-4_0570_subunit  (vacuolar membrane)

5023. PAS_chr1-4_0575 folding into m (PAS_chr1-4_0575_folding_m)
   PAS_chr1-4_0575_peptide -> PAS_chr1-4_0575_folding  (mitochondrion)

5024. PAS_chr1-4_0575 Misfolding (PAS_chr1-4_0575_misfold_m)
   PAS_chr1-4_0575_folding -> PAS_chr1-4_0575_misfolding  (mitochondrion)

5025. PAS_chr1-4_0575 Misfolding (PAS_chr1-4_0575_degradation_misfolding_m)
   PAS_chr1-4_0575_misfolding -> PAS_chr1-4_0575_subunit  (mitochondrion)

5026. PAS_chr1-4_0593 folding into m (PAS_chr1-4_0593_folding_m)
   PAS_chr1-4_0593_peptide -> PAS_chr1-4_0593_folding  (mitochondrion)

5027. PAS_chr1-4_0593 Misfolding (PAS_chr1-4_0593_misfold_m)
   PAS_chr1-4_0593_folding -> PAS_chr1-4_0593_misfolding  (mitochondrion)

5028. PAS_chr1-4_0593 Misfolding (PAS_chr1-4_0593_degradation_misfolding_m)
   PAS_chr1-4_0593_misfolding -> PAS_chr1-4_0593_subunit  (mitochondrion)

5029. PAS_chr1-4_0601_degradation_misfolding_c
   PAS_chr1-4_0601_misfolding -> PAS_chr1-4_0601_subunit  (cytoplasm)

5030. r_PAS_chr1-4_0601_subunit_degradation
   729 H2O + 729 ATP + PAS_chr1-4_0601_subunit -> 729 H+ + 729 Phosphate + 11 L-Glutamine + 25 L-Glutamate + 729 ADP + 13 L-Methionine + 39 L-Serine + 48 L-Alanine + 19 L-Aspartate + 41 Glycine + 26 L-Asparagine + 18 L-Arginine + 24 L-Tryptophan + 39 L-Phenylalanine + 20 L-Lysine + 25 L-Tyrosine + 39 L-Threonine + 3 L-Cysteine + 47 L-Leucine + 5 L-Histidine + 41 L-Valine + 24 L-Proline + 55 L-Isoleucine  (cytoplasm)

5031. PAS chr1-4 0601 M8 GLNG Golgi N linked glycosylation I sec Och1p complex (PAS_chr1-4_0601_GLNG_Golgi_N_linked_glycosylation_I_sec_Och1p_complex)
   GDP-D-mannose + PAS_chr1-4_0601_M8 -> GDP + PAS_chr1-4_0601_M8_GNG_G1  (Golgi)

5032. PAS chr1-4 0601 M8 GLNG Golgi N linked glycosylation II sec MPOLI complex (PAS_chr1-4_0601_GLNG_Golgi_N_linked_glycosylation_II_sec_MPOLI_complex)
   1.8 GDP-D-mannose + PAS_chr1-4_0601_M8_GNG_G1 -> 1.8 GDP + PAS_chr1-4_0601_M8_GNG_G2  (Golgi)

5033. PAS chr1-4 0601 M8 GLNG Golgi N linked glycosylation III sec MPoLII complex (PAS_chr1-4_0601_GLNG_Golgi_N_linked_glycosylation_III_sec_MPoLII_complex)
   6 GDP-D-mannose + PAS_chr1-4_0601_M8_GNG_G2 -> 6 GDP + PAS_chr1-4_0601_M8_GNG_G3  (Golgi)

5034. PAS chr1-4 0601 M8 GLNG Golgi N linked glycosylation II sec Mnn2pA complex (PAS_chr1-4_0601_GLNG_Golgi_N_linked_glycosylation_II_sec_Mnn2pA_complex)
   0.2 GDP-D-mannose + PAS_chr1-4_0601_M8_GNG_G3 -> 0.2 GDP + PAS_chr1-4_0601_M8_GNG_G4  (Golgi)

5035. PAS_chr1-4_0601_M8_GNG_G4 Mature (PAS_chr1-4_0601_Mature)
   PAS_chr1-4_0601_M8_GNG_G4 -> PAS_chr1-4_0601_M8_GNG_G4_mature  (Golgi)

5036. PAS chr1-4 0601 M8 GLNG Golgi N linked glycosylation II sec Mnn2pB complex (PAS_chr1-4_0601_GLNG_Golgi_N_linked_glycosylation_II_sec_Mnn2pB_complex)
   0.2 GDP-D-mannose + PAS_chr1-4_0601_M8_GNG_G3 -> 0.2 GDP + PAS_chr1-4_0601_M8_GNG_G4  (Golgi)

5037. PAS chr1-4 0601 M8 GLNG Golgi N linked glycosylation II sec Mnn2pC complex (PAS_chr1-4_0601_GLNG_Golgi_N_linked_glycosylation_II_sec_Mnn2pC_complex)
   0.2 GDP-D-mannose + PAS_chr1-4_0601_M8_GNG_G3 -> 0.2 GDP + PAS_chr1-4_0601_M8_GNG_G4  (Golgi)

5038. PAS_chr1-4_0615 folding into m (PAS_chr1-4_0615_folding_m)
   PAS_chr1-4_0615_peptide -> PAS_chr1-4_0615_folding  (mitochondrion)

5039. PAS_chr1-4_0615 Misfolding (PAS_chr1-4_0615_misfold_m)
   PAS_chr1-4_0615_folding -> PAS_chr1-4_0615_misfolding  (mitochondrion)

5040. PAS_chr1-4_0615 Misfolding (PAS_chr1-4_0615_degradation_misfolding_m)
   PAS_chr1-4_0615_misfolding -> PAS_chr1-4_0615_subunit  (mitochondrion)

5041. PAS_chr1-4_0617_degradation_misfolding_c
   PAS_chr1-4_0617_misfolding -> PAS_chr1-4_0617_subunit  (cytoplasm)

5042. r_PAS_chr1-4_0617_subunit_degradation
   761 H2O + 761 ATP + PAS_chr1-4_0617_subunit -> 761 H+ + 761 Phosphate + 26 L-Glutamine + 23 L-Glutamate + 761 ADP + 6 L-Methionine + 56 L-Serine + 25 L-Alanine + 35 L-Aspartate + 45 Glycine + 34 L-Asparagine + 29 L-Arginine + 8 L-Tryptophan + 33 L-Phenylalanine + 33 L-Lysine + 34 L-Tyrosine + 32 L-Threonine + 6 L-Cysteine + 64 L-Leucine + 11 L-Histidine + 40 L-Valine + 19 L-Proline + 28 L-Isoleucine  (cytoplasm)

5043. PAS chr1-4 0617 M8 GLNG Golgi N linked glycosylation I sec Och1p complex (PAS_chr1-4_0617_GLNG_Golgi_N_linked_glycosylation_I_sec_Och1p_complex)
   GDP-D-mannose + PAS_chr1-4_0617_M8 -> GDP + PAS_chr1-4_0617_M8_GNG_G1  (Golgi)

5044. PAS chr1-4 0617 M8 GLNG Golgi N linked glycosylation II sec MPOLI complex (PAS_chr1-4_0617_GLNG_Golgi_N_linked_glycosylation_II_sec_MPOLI_complex)
   1.8 GDP-D-mannose + PAS_chr1-4_0617_M8_GNG_G1 -> 1.8 GDP + PAS_chr1-4_0617_M8_GNG_G2  (Golgi)

5045. PAS chr1-4 0617 M8 GLNG Golgi N linked glycosylation III sec MPoLII complex (PAS_chr1-4_0617_GLNG_Golgi_N_linked_glycosylation_III_sec_MPoLII_complex)
   6 GDP-D-mannose + PAS_chr1-4_0617_M8_GNG_G2 -> 6 GDP + PAS_chr1-4_0617_M8_GNG_G3  (Golgi)

5046. PAS chr1-4 0617 M8 GLNG Golgi N linked glycosylation II sec Mnn2pA complex (PAS_chr1-4_0617_GLNG_Golgi_N_linked_glycosylation_II_sec_Mnn2pA_complex)
   0.2 GDP-D-mannose + PAS_chr1-4_0617_M8_GNG_G3 -> 0.2 GDP + PAS_chr1-4_0617_M8_GNG_G4  (Golgi)

5047. PAS_chr1-4_0617_M8_GNG_G4 Mature (PAS_chr1-4_0617_Mature)
   PAS_chr1-4_0617_M8_GNG_G4 -> PAS_chr1-4_0617_M8_GNG_G4_mature  (Golgi)

5048. PAS chr1-4 0617 M8 GLNG Golgi N linked glycosylation II sec Mnn2pB complex (PAS_chr1-4_0617_GLNG_Golgi_N_linked_glycosylation_II_sec_Mnn2pB_complex)
   0.2 GDP-D-mannose + PAS_chr1-4_0617_M8_GNG_G3 -> 0.2 GDP + PAS_chr1-4_0617_M8_GNG_G4  (Golgi)

5049. PAS chr1-4 0617 M8 GLNG Golgi N linked glycosylation II sec Mnn2pC complex (PAS_chr1-4_0617_GLNG_Golgi_N_linked_glycosylation_II_sec_Mnn2pC_complex)
   0.2 GDP-D-mannose + PAS_chr1-4_0617_M8_GNG_G3 -> 0.2 GDP + PAS_chr1-4_0617_M8_GNG_G4  (Golgi)

5050. PAS_chr1-4_0619_degradation_misfolding_c
   PAS_chr1-4_0619_misfolding -> PAS_chr1-4_0619_subunit  (cytoplasm)

5051. r_PAS_chr1-4_0619_subunit_degradation
   1972 H2O + 1972 ATP + PAS_chr1-4_0619_subunit -> 1972 H+ + 1972 Phosphate + 54 L-Glutamine + 75 L-Glutamate + 1972 ADP + 32 L-Methionine + 146 L-Serine + 92 L-Alanine + 60 L-Aspartate + 90 Glycine + 73 L-Asparagine + 59 L-Arginine + 22 L-Tryptophan + 81 L-Phenylalanine + 89 L-Lysine + 50 L-Tyrosine + 95 L-Threonine + 19 L-Cysteine + 174 L-Leucine + 23 L-Histidine + 108 L-Valine + 50 L-Proline + 126 L-Isoleucine  (cytoplasm)